Arachidonic acid metabolism in an organism or community that the file does not name
Subsystem of HOT1A3_2OrMore_nogap_model_SEED_model (wosnat/HOT1A3-model), a genome-scale metabolic model of an organism or community that the file does not name. It holds 3 reactions and 5 genes.
The model file names no subsystems; reactions are grouped by the subsystem or pathway that their identifiers have in BiGG, VMH, KEGG or MetaCyc, so a group may be only a fragment of its pathway.

reaction | equation | compartment | EC | gene rule | PMID
(5-Glutamyl)-peptide:amino-acid 5-glutamyltransferase | Leukotriene C4 + Amino acid ⇌ LTD4 + 5-L-Glutamyl amino acid | cytosol_0 | 2.3.2.2 | ACZ81_RS01825 or ACZ81_RS11015 or ACZ81_RS02395 | -
Glutathione: 15-HPETE oxidoreductase | 2 GSH + 15(S)-HPETE ⇌ H2O + Oxidized glutathione + 15(S)-HETE | cytosol_0 | 1.11.1.9 | ACZ81_RS11035 or ACZ81_RS09940 | -
Glutathione: 5-HPETE oxidoreductase | 2 GSH + 5(S)-HPETE ⇌ H2O + Oxidized glutathione + 5-HETE | cytosol_0 | 1.11.1.9 | ACZ81_RS09940 or ACZ81_RS11035 | -